Rectum.out.p_ctg.gfa.seq.fa.len.linear.fa.bin.313 (ParkinsonLab/ChickenGIT_modeling): THIAZOLE-SYN-GS1
Organism: an organism or community that the file does not name
3 reactions and 4 genes.

- H+ + Pyruvate + Glyceraldehyde3-phosphate => CO2 + 1-deoxy-D-xylulose5-phosphate in the cytosol. 1-Deoxy-D-xylulose-5-phosphate pyruvate-lyase (carboxylating) (EC 2.2.1.7, 4.1.3.37), encoded by Rectum_out_p_ctg_gfa_seq_fa_len_linear_f_1424809_1422986. KEGG R05636; MetaNetX MNXR97831.
- L-Cysteine + a [ThiI sulfur-carrier protein]-L-cysteine => L-Alanine + a ThiI persulfide in the cytosol. RXN-9787 (EC 2.8.1.7), encoded by Rectum_out_p_ctg_gfa_seq_fa_len_linear_f_1267581_1268702 or Rectum_out_p_ctg_gfa_seq_fa_len_linear_f_1358611_1359777 or Rectum_out_p_ctg_gfa_seq_fa_len_linear_f_1690446_1689274.
- 2 Reducedferredoxin + a ThiI persulfide + Adenylated-ThiS-Proteins => AMP + 2 Oxidizedferredoxin + a [ThiI sulfur-carrier protein]-L-cysteine + C-terminal Gly-NH-CH(2)-C(O)SH residue in the cytosol. RXN-9788 (EC 2.8.1.7), encoded by Rectum_out_p_ctg_gfa_seq_fa_len_linear_f_1267581_1268702 or Rectum_out_p_ctg_gfa_seq_fa_len_linear_f_1358611_1359777 or Rectum_out_p_ctg_gfa_seq_fa_len_linear_f_1690446_1689274.

Genes: Rectum_out_p_ctg_gfa_seq_fa_len_linear_f_1424809_1422986, Rectum_out_p_ctg_gfa_seq_fa_len_linear_f_1267581_1268702, Rectum_out_p_ctg_gfa_seq_fa_len_linear_f_1358611_1359777, Rectum_out_p_ctg_gfa_seq_fa_len_linear_f_1690446_1689274